L-phenylalanine degradation II (anaerobic) in an organism or community that the file does not name
Subsystem of bin1 (pavan-kumar-s/community_modelling), a genome-scale metabolic model of an organism or community that the file does not name. It holds 5 reactions and 18 genes.

1. L-Tryptophan:2-oxoglutarate aminotransferase, EC 2.6.1.27
   2-Oxoglutarate + L-Tryptophan ⇌ L-Glutamate + Indolepyruvate  (cytosol)
   Genes: NODE_12_219050_217863 or NODE_7_51572_52762

2. L-Phenylalanine:2-oxoglutarate aminotransferase, EC 2.6.1.57
   2-Oxoglutarate + L-Phenylalanine ⇌ L-Glutamate + Phenylpyruvate  (cytosol)
   Genes: NODE_12_219050_217863 or NODE_7_51572_52762

3. 5-Hydroxy-L-tryptophan:2-oxoglutarate aminotransferase, EC 2.6.1.27
   2-Oxoglutarate + 5-Hydroxy-L-tryptophan ⇌ L-Glutamate + 5-Hydroxyindolepyruvate  (cytosol)
   Genes: NODE_12_219050_217863 or NODE_7_51572_52762

4. 3-(indol-3-yl)pyruvate carboxy-lyase [(2-indol-3-yl)acetaldehyde-forming], EC 4.1.1.74
   H+ + Indolepyruvate → CO2 + Indoleacetaldehyde  (cytosol)

5. Phenylacetaldehyde:NAD+ oxidoreductase, EC 1.2.1.39
   H2O + NAD + alpha-Tolualdehyde ⇌ H+ + NADH + PACT  (cytosol)
   Genes: NODE_1_812523_814019 or NODE_1_898772_900193 or NODE_1_1200318_1198972 or NODE_1_904058_902646 or NODE_11_68682_67147 or NODE_18_38505_39989 or NODE_18_48292_49734 or NODE_2_480556_482028 or NODE_2_403450_401999 or NODE_2_64478_62970 or NODE_3_333732_335219 or NODE_3_359912_358443 or NODE_3_53846_52401 or NODE_5_69304_67850 or NODE_5_43760_45118 or NODE_7_271530_272981

Genes: NODE_12_219050_217863, NODE_7_51572_52762, NODE_1_812523_814019, NODE_1_898772_900193, NODE_1_1200318_1198972, NODE_1_904058_902646, NODE_11_68682_67147, NODE_18_38505_39989, NODE_18_48292_49734, NODE_2_480556_482028, NODE_2_403450_401999, NODE_2_64478_62970, NODE_3_333732_335219, NODE_3_359912_358443, NODE_3_53846_52401, NODE_5_69304_67850, NODE_5_43760_45118, NODE_7_271530_272981